Pathway: Galactose metabolism - Rhodothermus marinus SG0.5JP17-172
KEGG pathway rmg00052
Organism: Rhodothermus marinus SG0.5JP17-172 (Prokaryotes > Bacteria > Rhodothermota > Rhodothermus)
Genes are placed on KEGG's reference pathway by orthology. The organism may not use every step.
Class: Metabolism > Carbohydrate metabolism

[Galactose degradation, Leloir pathway, galactose => alpha-D-glucose-1P (module M00632, complete in this genome)]
Step 1: D-Galactose <=> alpha-D-Galactose (R10619, EC 5.1.3.3). Catalysed by aldose 1-epimerase: Rhom172_0471.
Step 2: alpha-D-Galactose => alpha-D-Galactose 1-phosphate. ATP + alpha-D-Galactose <=> ADP + alpha-D-Galactose 1-phosphate (R01092, EC 2.7.1.6). Catalysed by galactokinase: Rhom172_0488, Rhom172_2561.
Step 3: alpha-D-Galactose 1-phosphate + UDP-glucose <=> UDP-alpha-D-galactose + D-Glucose 1-phosphate. UDP-glucose + alpha-D-Galactose 1-phosphate <=> D-Glucose 1-phosphate + UDP-alpha-D-galactose (R00955, EC 2.7.7.12). Catalysed by UDPglucose--hexose-1-phosphate uridylyltransferase: Rhom172_0490.
Step 4: UDP-alpha-D-galactose <=> UDP-glucose. UDP-glucose <=> UDP-alpha-D-galactose (R00291, EC 5.1.3.2). Catalysed by UDP-glucose 4-epimerase: Rhom172_1359.

[Further reactions]
- D-Tagatose 6-phosphate <=> D-Tagatose 1,6-bisphosphate. D-Tagatose 6-phosphate + ATP <=> D-Tagatose 1,6-bisphosphate + ADP (R03236, EC 2.7.1.11). Catalysed by 6-phosphofructokinase 1: Rhom172_2331; ATP-dependent phosphofructokinase / diphosphate-dependent phosphofructokinase: Rhom172_0277.
- D-Tagatose 6-phosphate <=> D-Tagatose 1,6-bisphosphate. CTP + D-Tagatose 6-phosphate <=> CDP + D-Tagatose 1,6-bisphosphate (R03237, EC 2.7.1.11). Catalysed by 6-phosphofructokinase 1: Rhom172_2331.
- D-Tagatose 6-phosphate <=> D-Tagatose 1,6-bisphosphate. UTP + D-Tagatose 6-phosphate <=> UDP + D-Tagatose 1,6-bisphosphate (R03238, EC 2.7.1.11). Catalysed by 6-phosphofructokinase 1: Rhom172_2331.
- D-Tagatose 6-phosphate <=> D-Tagatose 1,6-bisphosphate. ITP + D-Tagatose 6-phosphate <=> IDP + D-Tagatose 1,6-bisphosphate (R03239, EC 2.7.1.11). Catalysed by 6-phosphofructokinase 1: Rhom172_2331.
- Lactose => alpha-D-Glucose + D-Galactose. Lactose + H2O <=> alpha-D-Glucose + D-Galactose (R01678, EC 3.2.1.23). Catalysed by beta-galactosidase: Rhom172_0926.
- alpha-D-Glucose <=> alpha-D-Glucose 6-phosphate. ATP + alpha-D-Glucose <=> ADP + alpha-D-Glucose 6-phosphate (R01786, EC 2.7.1.2). Catalysed by glucokinase: Rhom172_1096.
- Galactan => D-Galactose. Galactan + H2O <=> D-Galactose + Galactan (R01105, EC 3.2.1.23). Catalysed by beta-galactosidase: Rhom172_0926.
- alpha-D-Galactosyl-(1->3)-1D-myo-inositol <=> D-Galactose + myo-Inositol. alpha-D-Galactosyl-(1->3)-1D-myo-inositol + H2O <=> myo-Inositol + D-Galactose (R01194, EC 3.2.1.22). Catalysed by alpha-galactosidase: Rhom172_2613.
- Raffinose => Sucrose. Raffinose + H2O <=> D-Galactose + Sucrose (R01103, EC 3.2.1.22). Catalysed by alpha-galactosidase: Rhom172_2613.
- Sucrose => D-Glucose + D-Fructose. Sucrose + H2O <=> D-Fructose + D-Glucose (R00801, EC 3.2.1.20). Catalysed by alpha-glucosidase: Rhom172_0363, Rhom172_0473, Rhom172_1103.
- Melibiose => D-Galactose + D-Glucose. Melibiose + H2O <=> D-Galactose + D-Glucose (R01101, EC 3.2.1.22). Catalysed by alpha-galactosidase: Rhom172_2613.
- Stachyose => D-Galactose + Raffinose. Stachyose + H2O <=> Raffinose + D-Galactose (R03634, EC 3.2.1.22). Catalysed by alpha-galactosidase: Rhom172_2613.
- D-Gal alpha 1->6D-Gal alpha 1->6D-Glucose => Melibiose + D-Galactose. D-Gal alpha 1->6D-Gal alpha 1->6D-Glucose + H2O <=> D-Galactose + Melibiose (R05549, EC 3.2.1.22). Catalysed by alpha-galactosidase: Rhom172_2613.
- 3-beta-D-Galactosyl-sn-glycerol <=> Glycerol + D-Galactose. 3-beta-D-Galactosyl-sn-glycerol + H2O <=> D-Galactose + Glycerol (R01104, EC 3.2.1.22). Catalysed by alpha-galactosidase: Rhom172_2613.
- Epimelibiose <=> D-Mannose + D-Galactose. Epimelibiose + H2O <=> D-Mannose + D-Galactose (R01329, EC 3.2.1.22). Catalysed by alpha-galactosidase: Rhom172_2613.
- Melibiitol <=> D-Sorbitol + D-Galactose. Melibiitol + H2O <=> D-Sorbitol + D-Galactose (R02926, EC 3.2.1.22). Catalysed by alpha-galactosidase: Rhom172_2613.

[Modules complete in this genome]
- Galactose degradation, Leloir pathway, galactose => alpha-D-glucose-1P (M00632)
- UDP-Gal biosynthesis, Gal => UDP-Gal (M00554)
